The Consensus Genome-Scale Metabolic Model of Yeast (hongzhonglu/digital_cell_course): genome-scale metabolic model of Saccharomyces cerevisiae S288C
File BY4741_Stressed_1784042160_C50_BY59.xml in the GitHub repository hongzhonglu/digital_cell_course.

The model has 2641 reactions, 2346 metabolites and 796 genes. Metabolites by compartment: cytoplasm 763, extracellular 278, mitochondrion 261, endoplasmic reticulum membrane 232, lipid particle 145, mitochondrial membrane 114, endoplasmic reticulum 99, nucleus 79, vacuolar membrane 78, cell envelope 76, Golgi membrane 63, Golgi 60, peroxisome 51, vacuole 47.

Subsystems (reactions, genes):
- Exchange reaction: 273, 0
- Transport [c, e]: 210, 95
- Glycerolipid metabolism: 200, 27
- SLIME reaction: 188, 0
- Inositol phosphate metabolism: 126, 12
- Transport [c, m]: 107, 24
- Glycerophospholipid metabolism: 88, 18
- Transport [erm, lp]: 78, 0
- Purine metabolism: 74, 44
- Transport [c, erm]: 72, 3
- Transport [c, n]: 49, 0
- Pyrimidine metabolism: 47, 21
- Transport [c, v]: 46, 17
- Transport [ce, erm]: 44, 0
- Transport [er, g]: 40, 0
- Transport [erm, vm]: 40, 0
- Biosynthesis of unsaturated fatty acids: 36, 8
- Transport [c, lp]: 34, 0
- Transport [erm, gm]: 33, 2
- Terpenoid backbone biosynthesis: 31, 10
- Glycine, serine and threonine metabolism: 30, 21
- Transport [erm, mm]: 30, 0
- Transport [c, ce]: 29, 2
- Transport [c, p]: 28, 1
- Fatty acid biosynthesis: 27, 12
- tRNA metabolism: 27, 29
- Transport [c, er]: 27, 3
- Arginine and proline metabolism: 26, 15
- Glycolysis / gluconeogenesis: 25, 41
- Valine, leucine and isoleucine metabolism: 21, 12
- Phenylalanine, tyrosine and tryptophan biosynthesis: 21, 14
- Steroid biosynthesis: 20, 15
- Cysteine and methionine metabolism: 19, 20
- Fatty acid ester pathway: 18, 19
- Tryptophan metabolism: 16, 13
- Pyruvate metabolism: 16, 20
- Transport [c, g]: 16, 4
- Alanine, aspartate and glutamate metabolism: 15, 17
- Porphyrin and chlorophyll metabolism: 15, 23
- Pentose phosphate pathway: 15, 20
- Sphingolipid metabolism: 15, 8
- Nicotinate and nicotinamide metabolism: 14, 17
- Transport [c, vm]: 14, 1
- Transport [c, mm]: 14, 0
- Citrate cycle (TCA cycle): 13, 22
- Sulfur metabolism: 12, 11
- Glutathione metabolism: 12, 21
- Dipeptidases: 12, 3
- Histidine metabolism: 11, 8
- Riboflavin metabolism: 11, 12
- Oxidative phosphorylation: 11, 54
- Alternate carbon metabolism: 11, 4
- Starch and sucrose metabolism: 10, 22
- Pantothenate and coa biosynthesis: 10, 10
- Complex alcohol metabolism: 10, 10
- Tyrosine metabolism: 10, 7
- Lysine metabolism: 9, 13
- Folate biosynthesis: 9, 7
- N-glycan biosynthesis: 9, 19
- Thiamine metabolism: 9, 6
- Growth: 9, 0
- One carbon pool by folate: 8, 8
- Fructose and mannose metabolism: 8, 9
- Arginine biosynthesis: 8, 7
- Transport [erm, n]: 8, 0
- Transport [vm, gm]: 8, 0
- Transport [vm, ce]: 8, 0
- Ubiquinone and other terpenoid-quinone biosynthesis: 7, 9
- Amino sugar and nucleotide sugar metabolism: 7, 8
- Nitrogen metabolism: 7, 3
- Butanoate metabolism: 6, 5
- Glyoxylate and dicarboxylate metabolism: 6, 2
- Arachidonic acid metabolism: 6, 1
- Transport [c, gm]: 6, 0
- Vitamin b6 metabolism: 5, 3
- Pentose and glucuronate interconversions: 5, 1
- Galactose metabolism: 5, 2
- Transport [erm, er]: 5, 1
- Transport [p, m]: 5, 0
- Phenylalanine metabolism: 4, 7
- Beta-alanine metabolism: 4, 3
- C5-branched dibasic acid metabolism: 4, 3
- Transport [m, mm]: 4, 2
- Cellular response to anaerobic conditions: 2, 1
- Superoxide metabolism: 2, 2
- Ascorbate and aldarate metabolism: 2, 1
- Taurine and hypotaurine metabolism: 2, 0
- Biotin metabolism: 1, 0
- Fatty acid degradation: 1, 1
- Glycosylphosphatidylinositol (gpi)-anchor biosynthesis: 1, 2
- Propanoate metabolism: 1, 0
- Transport [m, v]: 1, 2
- Threonylcarbamoyladenosine metabolism: 1, 1
- Insect hormone biosynthesis: 1, 1

Biomass reaction biomass pseudoreaction: 55.3 ATP + 55.3 H2O + lipid + protein + carbohydrate + RNA + DNA + cofactor + ion => 55.3 ADP + biomass + 55.3 H+ + 55.3 phosphate